Pathway: Galactose metabolism - Saccharolobus islandicus L.D.8.5
KEGG pathway sii00052
Organism: Saccharolobus islandicus L.D.8.5 (Prokaryotes > Archaea > Thermoproteota > Saccharolobus)
Projected from a reference pathway through KEGG orthologs, so not all of it need apply to this organism.
Only part of this genome's gene assignments is listed here.
Class: Metabolism > Carbohydrate metabolism

## Galactose degradation, Leloir pathway, galactose => alpha-D-glucose-1P (module M00632, partly present)
(1) D-Galactose <=> alpha-D-Galactose (R10619, EC 5.1.3.3). Catalysed by aldose 1-epimerase: LD85_2888.
(2) alpha-D-Galactose => alpha-D-Galactose 1-phosphate. Reaction R01092.
(3) alpha-D-Galactose 1-phosphate + UDP-glucose <=> UDP-alpha-D-galactose + D-Glucose 1-phosphate. Reaction R00955.
(4) UDP-alpha-D-galactose <=> UDP-glucose. UDP-glucose <=> UDP-alpha-D-galactose (R00291, EC 5.1.3.2). Catalysed by UDP-glucose 4-epimerase: LD85_2235.

## Further reactions
D-Galactonate => 2-Dehydro-3-deoxy-D-galactonate. D-Galactonate <=> 2-Dehydro-3-deoxy-D-galactonate + H2O (R03033, EC 4.2.1.140). Catalysed by gluconate/galactonate dehydratase: LD85_2966.
2-Dehydro-3-deoxy-D-galactonate => 2-Dehydro-3-deoxy-6-phospho-D-galactonate. ATP + 2-Dehydro-3-deoxy-D-galactonate <=> ADP + 2-Dehydro-3-deoxy-6-phospho-D-galactonate (R03387, EC 2.7.1.178). Catalysed by 2-dehydro-3-deoxyglucono/galactono-kinase: LD85_2430.
2-Dehydro-3-deoxy-6-phospho-D-galactonate => D-Glyceraldehyde 3-phosphate. 2-Dehydro-3-deoxy-6-phospho-D-galactonate <=> Pyruvate + D-Glyceraldehyde 3-phosphate (R01064, EC 4.1.2.55). Catalysed by 2-dehydro-3-deoxy-phosphogluconate/2-dehydro-3-deoxy-6-phosphogalactonate aldolase: LD85_2429.
D-Galactose => D-Galactono-1,5-lactone. D-Galactose + NADP+ <=> D-Galactono-1,5-lactone + NADPH + H+ (R01096, EC 1.1.1.359). Catalysed by aldose 1-dehydrogenase [NAD(P)+]: LD85_2423, LD85_2656.
D-Galactose => D-Galactono-1,5-lactone. D-Galactose + NAD+ <=> D-Galactono-1,5-lactone + NADH + H+ (R08544, EC 1.1.1.359). Catalysed by aldose 1-dehydrogenase [NAD(P)+]: LD85_2423, LD85_2656.
Lactose => alpha-D-Glucose + D-Galactose. Lactose + H2O <=> alpha-D-Glucose + D-Galactose (R01678, EC 3.2.1.23). Catalysed by beta-galactosidase: LD85_2633.
Galactan => D-Galactose. Galactan + H2O <=> D-Galactose + Galactan (R01105, EC 3.2.1.23). Catalysed by beta-galactosidase: LD85_2633.
Sucrose => D-Glucose + D-Fructose. Sucrose + H2O <=> D-Fructose + D-Glucose (R00801, EC 3.2.1.20). Catalysed by alpha-glucosidase: LD85_2594.
D-Glucose 1-phosphate <=> UDP-glucose. UTP + D-Glucose 1-phosphate <=> Diphosphate + UDP-glucose (R00289, EC 2.7.7.9). Catalysed by UTP--glucose-1-phosphate uridylyltransferase: LD85_1085.
2-Dehydro-3-deoxy-D-galactonate => D-Glyceraldehyde. 2-Dehydro-3-deoxy-D-galactonate <=> Pyruvate + D-Glyceraldehyde (R10616, EC 4.1.2.55). Catalysed by 2-dehydro-3-deoxy-phosphogluconate/2-dehydro-3-deoxy-6-phosphogalactonate aldolase: LD85_2429.

## Modules complete in this genome
Non-phosphorylative Entner-Doudoroff pathway, gluconate/galactonate => glycerate (M00309)
Semi-phosphorylative Entner-Doudoroff pathway, gluconate/galactonate => glycerate-3P (M00633)
